One subsystem of AGORA2 Streptococcus pneumoniae GA40410, a genome-scale metabolic model of Streptococcus pneumoniae GA40410, version 2.01: 53 reactions and 24 genes.

reaction | equation | compartment | EC | gene rule | PMID
Adenylate Kinase | AMP + ATP ⇌ 2 ADP | cytosol | 2.7.4.3 | 760805.3.229_17.peg | -
adenylate kinase (Inorganic triphosphate) | AMP + triphosphate(5-) ⇌ ADP + Diphosphate | cytosol | 2.7.4.3 | CN43_RS04525 | -
Adentylate Kinase (GTP) | AMP + GTP ⇌ ADP + GDP | cytosol | 2.7.4.10, 2.7.4.4 | 760805.3.229_17.peg | -
Adenylate Cyclase | ATP → 3,5-cyclic AMP(1-) + Diphosphate | cytosol | 4.6.1.1 | CN43_RS08780 or CN43_RS08780 | -
ADPribose Diphosphatase | ADPribose + H2O → AMP + 2 H+ + alpha-D-Ribose 5-phosphate | cytosol | 3.6.1.13 | CN43_RS08000 | -
3, 5-Bisphosphate Nucleotidase | H2O + adenosine 3,5-bismonophosphate(4-) → AMP + phosphate | cytosol | 3.1.3.7, 3.1.3.97 | - | -
ATPcytidine 5-Phosphotransferase | ATP + Cytidine → ADP + CMP + H+ | cytosol | 2.7.1.213, 2.7.1.48 | CN43_RS08915 | -
cytidine kinase (GTP) | Cytidine + GTP → CMP + GDP + H+ | cytosol | 2.7.1.213, 2.7.1.48 | CN43_RS08915 | -
Cytidylate Kinase (CMP) | ATP + CMP ⇌ ADP + CDP | cytosol | 2.7.4.14, 2.7.4.25 | CN43_RS10670 | -
adenylate kinase (CTP) | AMP + CTP ⇌ ADP + CDP | cytosol | - | 760805.3.229_17.peg | -
Nucleoside-Diphosphate Kinase (ATP:CDP) | ATP + CDP ⇌ ADP + CTP | cytosol | 2.7.4.6 | CN43_RS12495 | -
ribonucleoside-triphosphate reductase (CTP) | CTP + Reduced thioredoxin → dCTP + H2O + Oxidized thioredoxin | cytosol | 1.17.4.2 | CN43_RS04390 | -
adenylate kinase (dCTP) | AMP + dCTP ⇌ ADP + dCDP | cytosol | - | 760805.3.229_17.peg | -
Cytidylate Kinase (dCMP) | ATP + dCMP ⇌ ADP + dCDP | cytosol | 2.7.4.13, 2.7.4.14, 2.7.4.25 | CN43_RS10670 | -
Nucleoside-Diphosphate Kinase (ATP:dCDP) | ATP + dCDP ⇌ ADP + dCTP | cytosol | 2.7.4.6 | CN43_RS12495 | -
Ribonucleoside-Diphosphate Reductase (CDP) | CDP + Reduced thioredoxin → dCDP + H2O + Oxidized thioredoxin | cytosol | 1.17.4.1 | CN43_RS04255 and CN43_RS08320 and CN43_RS08325 | -
Deoxyguanylate Kinase (dGMP:ATP) | ATP + dGMP ⇌ ADP + dGDP | cytosol | 2.7.4.12, 2.7.4.13, 2.7.4.8 | CN43_RS11305 | -
adenylate kinase (dGTP) | AMP + dGTP ⇌ ADP + dGDP | cytosol | - | 760805.3.229_17.peg | -
Nucleoside-Diphosphate Kinase (ATP:dGDP) | ATP + dGDP ⇌ ADP + dGTP | cytosol | 2.7.4.6 | CN43_RS12495 | -
Deoxyuridine Kinase (ATP:Deoxyuridine) | ATP + Deoxyuridine → ADP + dUMP + H+ | cytosol | 2.7.1.145, 2.7.1.21 | CN43_RS08420 | -
Thymidylate Synthase | dUMP + 5,10-Methylenetetrahydrofolate → 7,8-Dihydrofolate + dTMP | cytosol | 2.1.1.45 | 760805.3.640_20.peg | -
DTMP Kinase | ATP + dTMP → ADP + dTDP | cytosol | 2.7.4.12, 2.7.4.13, 2.7.4.9 | CN43_RS07725 | -
adenylate kinase (dTTP) | AMP + dTTP ⇌ ADP + dTDP | cytosol | - | 760805.3.229_17.peg | -
Nucleoside-Diphosphate Kinase (ATP:dTDP) | ATP + dTDP ⇌ ADP + dTTP | cytosol | 2.7.4.6 | CN43_RS12495 | -
Deoxyuridine Phosphorylase | Deoxyuridine + phosphate ⇌ 2-Deoxy-D-ribose 1-phosphate + uracil | cytosol | 2.4.2.1, 2.4.2.2, 2.4.2.3, 2.4.2.4 | (CN43_RS07240 or CN43_RS07220) or CN43_RS07270 | -
Nucleoside-Diphosphate Kinase (ATP:GDP) | ATP + GDP ⇌ ADP + GTP | cytosol | 2.7.4.6 | CN43_RS12495 | -
Nucleoside-Diphosphate Kinase (ATP:UDP) | ATP + UDP ⇌ ADP + UTP | cytosol | 2.7.4.6 | 760805.3.1892_16.peg | -
CTP Synthase (NH3) | ATP + Ammonium + UTP → ADP + CTP + 2 H+ + phosphate | cytosol | 6.3.4.2 | CN43_RS05635 | -
UTPcytidine 5-phosphotransferase | Cytidine + UTP → CMP + H+ + UDP | cytosol | 2.7.1.48 | CN43_RS08915 | -
ribonucleoside-triphosphate reductase (UTP) | Reduced thioredoxin + UTP → dUTP + H2O + Oxidized thioredoxin | cytosol | 1.17.4.2 | CN43_RS04390 | -
adenylate kinase (dUTP) | AMP + dUTP ⇌ ADP + dUDP | cytosol | - | 760805.3.229_17.peg | -
Nucleoside-Diphosphate Kinase (ATP:dUDP) | ATP + dUDP ⇌ ADP + dUTP | cytosol | 2.7.4.6 | CN43_RS12495 | -
Uridine triphosphate:AMP phosphotransferase | AMP + UTP ⇌ ADP + UDP | cytosol | 2.7.4.10 | 760805.3.229_17.peg | -
Purine-Nucleoside Phosphorylase (Adenosine) | Adenosine + phosphate ⇌ Adenine + alpha-D-Ribose 1-phosphate | cytosol | 2.4.2.1 | CN43_RS07220 or CN43_RS07240 | -
Purine-Nucleoside Phosphorylase (Xanthosine) | phosphate + xanthosine ⇌ alpha-D-Ribose 1-phosphate + Xanthine | cytosol | 2.4.2.-, 2.4.2.1 | CN43_RS07240 or CN43_RS07220 | -
Ribonucleoside-Diphosphate Reductase (ADP) | ADP + Reduced thioredoxin → dADP + H2O + Oxidized thioredoxin | cytosol | 1.17.4.1 | CN43_RS08325 and CN43_RS08320 and CN43_RS04255 | -
adenylate kinase (dATP) | AMP + dATP ⇌ ADP + dADP | cytosol | - | 760805.3.229_17.peg | -
guanylate kinase (GMPdATP) | dATP + GMP ⇌ dADP + GDP | cytosol | 2.7.4.8 | CN43_RS11305 | -
Nucleoside-Diphosphate Kinase (ATP:dADP) | ATP + dADP ⇌ ADP + dATP | cytosol | 2.7.4.6 | CN43_RS12495 | -
ATP:AMP Phosphotransferase Ec:2.7.4.11 | ATP + dAMP(2-) ⇌ ADP + dADP | cytosol | 2.7.4.11 | CN43_RS04525 | -
Ribonucleoside-Diphosphate Reductase (GDP) | GDP + Reduced thioredoxin → dGDP + H2O + Oxidized thioredoxin | cytosol | 1.17.4.1 | CN43_RS08325 and CN43_RS08320 and CN43_RS04255 | -
Ribonucleoside-Diphosphate Reductase (UDP) | Reduced thioredoxin + UDP → dUDP + H2O + Oxidized thioredoxin | cytosol | 1.17.4.1 | CN43_RS08320 and CN43_RS08325 and CN43_RS04255 | -
ribonucleoside-triphosphate reductase (ATP) | ATP + Reduced thioredoxin → dATP + H2O + Oxidized thioredoxin | cytosol | 1.17.4.2 | CN43_RS04390 | -
ribonucleoside-triphosphate reductase (GTP) | GTP + Reduced thioredoxin → dGTP + H2O + Oxidized thioredoxin | cytosol | 1.17.4.2 | CN43_RS04390 | -
Thymidine Kinase (ATP:Thymidine) | ATP + Thymidine → ADP + dTMP + H+ | cytosol | 2.7.1.145, 2.7.1.21 | CN43_RS08420 | -
UMP Kinase | ATP + UMP ⇌ ADP + UDP | cytosol | 2.7.4.14, 2.7.4.22, 2.7.4.4 | - | -
Adenylosuccinate Synthase | L-aspartate + GTP + IMP → N6-(1,2-Dicarboxyethyl)-AMP + GDP + 2 H+ + phosphate | cytosol | 6.3.4.4 | 760805.3.477.peg | -
ITPcytidine 5-phosphotransferase | Cytidine + ITP(3-) → CMP + H+ + IDP(3-) | cytosol | 2.7.4.14 | CN43_RS10670 | -
Nucleoside-Diphosphate Kinase (ATP:IDP) | ATP + IDP(3-) ⇌ ADP + ITP(3-) | cytosol | 2.7.4.6 | CN43_RS12495 | -
Guanylate Kinase (GMP:ATP) | ATP + GMP ⇌ ADP + GDP | cytosol | 2.7.4.8 | CN43_RS11305 | -
GMP Reductase | GMP + 2 H+ + NADPH → IMP + NADP+ + Ammonium | cytosol | 1.7.1.7 | 760805.3.1201.peg | -
IMP Dehydrogenase | H2O + IMP + NAD+ → H+ + NADH + Xanthosine 5-phosphate | cytosol | 1.1.1.205 | 760805.3.1376_21.peg | -
GMP Synthase | ATP + L-glutamine + H2O + Xanthosine 5-phosphate → AMP + L-glutamate + GMP + 2 H+ + Diphosphate | cytosol | 6.3.5.2 | 760805.3.2165_17.peg | -

Genes: 760805.3.229_17.peg, CN43_RS04525, CN43_RS08780, CN43_RS08000, 760805.3.477.peg, CN43_RS05635, CN43_RS08915, CN43_RS10670, CN43_RS11305, CN43_RS07725, CN43_RS08420, CN43_RS07240, CN43_RS07220, CN43_RS07270, 760805.3.1201.peg, 760805.3.2165_17.peg, 760805.3.1376_21.peg, CN43_RS12495, 760805.3.1892_16.peg, CN43_RS08325, CN43_RS08320, CN43_RS04255, CN43_RS04390, 760805.3.640_20.peg

Subsystem: Nucleotide interconversion